# Cardiolipin Biosynthesis CL(18:1(9Z)/22:5(4Z,7Z,10Z,13Z,16Z)/18:2(9Z,12Z)/14:0) (SMP0293419, PW299045)

Organism: Mus musculus
Category: Metabolite Pathway / Metabolic
Propagated by homology from PW217671

## Summary
Cardiolipin (CL) is an important component of the inner mitochondrial membrane where it constitutes about 20% of the total lipid composition. It is essential for the optimal function of numerous enzymes that are involved in mitochondrial energy metabolism (Wikipedia). Cardiolipin biosynthesis occurs mainly in the mitochondria, but there also exists an alternative synthesis route for CDP-diacylglycerol that takes place in the endoplasmic reticulum. This second route may supplement this pathway. All membrane-localized enzymes are coloured dark green in the image. First, dihydroxyacetone phosphate (or glycerone phosphate) from glycolysis is used by the cytosolic enzyme glycerol-3-phosphate dehydrogenase [NAD(+)] to synthesize sn-glycerol 3-phosphate. Second, the mitochondrial outer membrane enzyme glycerol-3-phosphate acyltransferase esterifies an acyl-group to the sn-1 position of sn-glycerol 3-phosphate to form 1-acyl-sn-glycerol 3-phosphate (lysophosphatidic acid or LPA). Third, the enzyme 1-acyl-sn-glycerol-3-phosphate acyltransferase converts LPA into phosphatidic acid (PA or 1,2-diacyl-sn-glycerol 3-phosphate) by esterifying an acyl-group to the sn-2 position of the glycerol backbone. PA is then transferred to the inner mitochondrial membrane to continue cardiolipin synthesis. Fourth, magnesium-dependent phosphatidate cytidylyltransferase catalyzes the conversion of PA into CDP-diacylglycerol. Fifth, CDP-diacylglycerol--glycerol-3-phosphate 3-phosphatidyltransferase synthesizes phosphatidylglycerophosphate (PGP). Sixth, phosphatidylglycerophosphatase and protein-tyrosine phosphatase dephosphorylates PGP to form phosphatidylglycerol (PG). Last, cardiolipin synthase catalyzes the synthesis of cardiolipin by transferring a phosphatidyl group from a second CDP-diacylglycerol to PG. It requires a divalent metal cation cofactor.

## Proteins
Glycerol-3-phosphate dehydrogenase [NAD(+)], cytoplasmic (Gpd1, P13707); Glycerol-3-phosphate dehydrogenase [NAD(+)], cytoplasmic (Gpd1, Q5DTS5); 1-Acyl-sn-glycerol-3-phosphate acyltransferase epsilon (Agpat5, Q9D1E8); 1-acyl-sn-glycerol-3-phosphate acyltransferase epsilon (Agpat5, Q8CGN6); Phosphatidate cytidylyltransferase 2 (Cds2, Q99L43); Phosphatidate cytidylyltransferase 2 (Cds2, Q6NSU1); CDP-diacylglycerol--glycerol-3-phosphate 3-phosphatidyltransferase, mitochondrial (Pgs1, Q8BHF7); CDP-diacylglycerol--glycerol-3-phosphate 3-phosphatidyltransferase, mitochondrial (Pgs1, Q8R4R7); Phosphatidylglycerophosphatase and protein-tyrosine phosphatase 1 (Ptpmt1, Q66GT5); Phosphatidylglycerophosphatase and protein-tyrosine phosphatase 1 (Ptpmt1, Q9D622); Glycerol-3-phosphate acyltransferase; Cardiolipin synthase

## Genes in the diagram
Gpam, Crls1

## Metabolites
CDP-DG(18:1(9Z)/22:5(4Z,7Z,10Z,13Z,16Z)); Coenzyme A; Cytidine monophosphate; Cytidine triphosphate; Dihydroxyacetone phosphate; Glycerol 3-phosphate; Hydrogen Ion; LysoPA(18:1(9Z)/0:0); NAD; NADH; Oleoyl-CoA; Osbondoyl-CoA; PA(18:1(9Z)/22:5(4Z,7Z,10Z,13Z,16Z)); PG(16:0/16:0); PGP(18:1(9Z)/22:5(4Z,7Z,10Z,13Z,16Z)); Phosphate; Pyrophosphate; Water

## Reactions among these elements
1. Dihydroxyacetone phosphate + NADH => Glycerol 3-phosphate + NAD; catalyst: Glycerol-3-phosphate dehydrogenase [NAD(+)], cytoplasmic (Gpd1)
2. Oleoyl-CoA + Glycerol 3-phosphate => Coenzyme A + LysoPA(18:1(9Z)/0:0); catalyst: Glycerol-3-phosphate acyltransferase (Gpam), glycerol-3-phosphate acyltransferase
3. LysoPA(18:1(9Z)/0:0) + Osbondoyl-CoA => PA(18:1(9Z)/22:5(4Z,7Z,10Z,13Z,16Z)) + Coenzyme A; catalyst: 1-Acyl-sn-glycerol-3-phosphate acyltransferase epsilon (Agpat5)
4. Cytidine triphosphate + PA(18:1(9Z)/22:5(4Z,7Z,10Z,13Z,16Z)) => Pyrophosphate + CDP-DG(18:1(9Z)/22:5(4Z,7Z,10Z,13Z,16Z)); catalyst: Phosphatidate cytidylyltransferase 2 (Cds2)
5. CDP-DG(18:1(9Z)/22:5(4Z,7Z,10Z,13Z,16Z)) + Glycerol 3-phosphate => PGP(18:1(9Z)/22:5(4Z,7Z,10Z,13Z,16Z)) + Cytidine monophosphate; catalyst: CDP-diacylglycerol--glycerol-3-phosphate 3-phosphatidyltransferase, mitochondrial (Pgs1)

## References
PMID 3027100, PMID 3755721, PMID 3015943, PMID 1721057, PMID 16682971, PMID 16141072